One subsystem of Path2Models BMID000000142301, a genome-scale metabolic model of Treponema pallidum subsp. pallidum str. Mexico A: 4 reactions and 2 genes.
The model assigns no subsystems; reactions are grouped by the KEGG pathway of their KEGG reaction, so a group may be only a fragment of its pathway. Arrows are two-way because the pipeline did not curate directions.

- 3-phospho-D-glycerate ⇌ 2-phospho-D-glycerate in the intracellular. 2-Phospho-D-glycerate 2,3-phosphomutase (EC 5.4.2.1, 5.4.2.4), encoded by TPAMA_0168.
- NH4(+) + dihydrolipoylprotein + (6R)-5,10-methylenetetrahydrofolate ⇌ (6S)-5,6,7,8-tetrahydrofolate + S(8)-aminomethyldihydrolipoylprotein in the intracellular. S-aminomethyldihydrolipoylprotein:(6S)-tetrahydrofolate aminomethyltransferase (ammonia-forming) (EC 2.1.2.10), encoded by TPAMA_0329.
- (6R)-5,10-methylenetetrahydrofolate + H2O + glycine ⇌ L-serine + (6S)-5,6,7,8-tetrahydrofolate in the intracellular. 5,10-Methylenetetrahydrofolate:glycine hydroxymethyltransferase (EC 2.1.2.1), encoded by TPAMA_0329.
- L-serine + glyoxylate ⇌ glycine + 3-hydroxypyruvate in the intracellular. L-Serine:glyoxylate aminotransferase (EC 2.6.1.45), encoded by TPAMA_0329.

Subsystem: Glycine, serine and threonine metabolism